Miscellaneous in Lactobacillus gasseri K7
Subsystem of AGORA2 Lactobacillus gasseri K7, a genome-scale metabolic model of Lactobacillus gasseri K7, version 2.01. It holds 10 reactions and 15 genes.
Reactions are grouped by the subsystem they have in other AGORA2 strains.

1. Amide hydrolase (AMDH)
   Amide + Water <-> R total + Ammonium  (cytoplasm)
   Genes: LK7_RS04805 or LK7_RS05815 or WP_020806969.1 or LK7_RS00810

2. D-Glyceraldehyde 3-phosphate phosphatase (GLYALDPP)
   L-arginine + Glyceraldehyde 3-phosphate <-> proton + L-N2-(2-Carboxyethyl)arginine + hydrogenphosphate  (cytoplasm)
   Genes: LpgJCM5343_RS01140 [WP_020806562.1] or LK7_RS01705

3. Peptidylproline Cis-Trans-Isomerase (HMR_9492), EC 5.2.1.8
   Peptidylproline-(Omega=0) <-> Peptidylproline-(Omega=180)  (cytoplasm)
   Genes: WP_020806778.1

4. alcohol:NAD+ oxidoreductase (OHNADOR)
   2-Hydroxymethylnaphthalene + Nicotinamide adenine dinucleotide <-> 2-Naphthaldehyde + proton + Nicotinamide adenine dinucleotide - reduced  (cytoplasm)
   Genes: LK7_RS09515

5. alcohol:NAD+ oxidoreductase (OHOR)
   1-Hydroxymethylnaphthalene + Nicotinamide adenine dinucleotide <-> 1-Naphthaldehyde + proton + Nicotinamide adenine dinucleotide - reduced  (cytoplasm)
   Genes: LK7_RS09515

6. primary_alcohol:NAD+ oxidoreductase (POHNADOR)
   Primary alcohol + Nicotinamide adenine dinucleotide <-> Aldehyde + proton + Nicotinamide adenine dinucleotide - reduced  (cytoplasm)
   Genes: LK7_RS09515

7. [Acetyl-CoA carboxylase] phosphate phosphohydrolase (PPH)
   [Acetyl-CoA carboxylase] phosphate + Water <-> [Acetyl-CoA carboxylase] + proton + hydrogenphosphate  (cytoplasm)
   Genes: WP_003649613.1 or WP_020807089.1 or WP_020807138.1 or WP_020807118.1

8. Secondary_alcohol:NAD+ oxidoreductase (SOHOR)
   Secondary alcohol + Nicotinamide adenine dinucleotide <-> proton + Ketone + Nicotinamide adenine dinucleotide - reduced  (cytoplasm)
   Genes: LK7_RS09515

9. CTP:D-Tagatose 6-Phosphate 1-Phosphotransferase (r0610)
   D-tagatofuranose 6-phosphate(2-) + CTP <-> D-tagatofuranose 1,6-bisphosphate(4-) + CDP + proton  (cytoplasm)
   Genes: WP_020807476.1 or LK7_RS00305 or LK7_RS00310

10. ITP:D-Tagatose 6-Phosphate 1-Phosphotransferase (r0611)
   D-tagatofuranose 6-phosphate(2-) + ITP(3-) <-> D-tagatofuranose 1,6-bisphosphate(4-) + proton + IDP(3-)  (cytoplasm)
   Genes: LK7_RS00310 or WP_020807476.1 or LK7_RS00305